One subsystem of SRR9205697.asm1 (Gibbons-Lab/2021_microbiome_course_data), a genome-scale metabolic model of an organism or community that the file does not name: 6 reactions and 4 genes.
The model file names no subsystems; reactions are grouped by the subsystem or pathway that their identifiers have in BiGG, VMH, KEGG or MetaCyc, so a group may be only a fragment of its pathway.

reaction | equation | compartment | EC | gene rule | PMID
Glycerophosphodiester phosphodiesterase (Glycerophosphocholine) | Sn-Glycero-3-phosphocholine + H2O -> Choline + Glycerol 3-phosphate + H+ | extracellular space | - | k141_59_16 or k141_6_171 | -
Glycerophosphodiester phosphodiesterase (Glycerophosphoethanolamine) | Glycerophosphoglycerol + H2O -> Glycerol 3-phosphate + Glycerol + H+ | extracellular space | - | k141_59_16 or k141_6_171 | -
Glycerophosphodiester phosphodiesterase (Glycerophosphoserine) | Glycerophosphoserine + H2O -> Glycerol 3-phosphate + H+ + L-Serine | extracellular space | - | k141_59_16 or k141_6_171 | -
Glycerophosphodiester phosphodiesterase (Glycerophosphoglycerol) | Glycerophosphoglycerol [extracellular space] + H2O [cytosol] -> Glycerol 3-phosphate [cytosol] + Glycerol [cytosol] + H+ [cytosol] | several | - | k141_59_16 or k141_6_171 | -
Glycerol kinase (reversible) | ATP + Glycerol -> ADP + Glycerol 3-phosphate + H+ | cytosol | - | k141_59_76 | -
NAD diphosphatase, peroxisomal | H2O + NAD+ <-> AMP + NMN + 2 H+ | cytosol | - | k141_45_108 | -

Genes: k141_59_76, k141_59_16, k141_6_171, k141_45_108

Subsystem: Lipid Metabolism